One subsystem of SRR9220428.asm1 (Gibbons-Lab/2021_microbiome_course_data), a genome-scale metabolic model of an organism or community that the file does not name: 6 reactions and 11 genes.
The model file names no subsystems; reactions are grouped by the subsystem or pathway that their identifiers have in BiGG, VMH, KEGG or MetaCyc, so a group may be only a fragment of its pathway.

reaction | equation | compartment | EC | gene rule | PMID
4HGLSD | L 4 Hydroxyglutamate semialdehyde + H2O + NAD+ <-> L erythro 4 Hydroxyglutamate + 2 H+ + NADH | cytosol | 1.2.1.88 | k141_34_31 | -
Dehydroglycine Hydratase | Dehydroglycine + H2O + H+ -> Glyoxylate + Ammonium | cytosol | - | none (spontaneous) | -
Glyoxalate carboligase | 2 Glyoxylate + H+ -> 2-Hydroxy-3-oxopropanoate + CO2 | cytosol | 4.1.1.47 | k141_147_11 or k141_99_107 | -
Glycolate dehydrogenase (NAD) | Glyoxylate + H+ + NADH -> Glycolate + NAD+ | cytosol | 1.1.1.26, 1.1.1.29, 1.1.1.79 | k141_13_43 or k141_162_156 or k141_34_17 or (k141_162_5 and k141_162_6) or (k141_162_5 and k141_162_6 and k141_162_7) | -
Glycolate dehydrogenase (NADP) | Glyoxylate + H+ + NADPH -> Glycolate + NADP+ | cytosol | 1.1.1.79 | k141_13_43 or k141_34_17 | -
Glycerate kinase | ATP + (R)-Glycerate -> 3-Phospho-D-glycerate + ADP + H+ | cytosol | 2.7.1.31 | k141_147_17 or k141_162_155 | -

Subsystem: Glyoxylate Metabolism